Cardiolipin Biosynthesis CL(16:1(9Z)/16:1(9Z)/22:5(7Z,10Z,13Z,16Z,19Z)/16:1(9Z)) (SMP0027584, PW028461)

Organism: Homo sapiens
Category: Metabolite Pathway / Metabolic

Summary
Cardiolipin (CL) is an important component of the inner mitochondrial membrane where it constitutes about 20% of the total lipid composition. It is essential for the optimal function of numerous enzymes that are involved in mitochondrial energy metabolism. (Wikipedia) Cardiolipin biosynthesis occurs mainly in the mitochondria, but there also exists an alternative synthesis route for CDP-diacylglycerol that takes place in the endoplasmic reticulum. This second route may supplement this pathway. All membrane-localized enzymes are coloured dark green in the image. First, dihydroxyacetone phosphate (or glycerone phosphate) from glycolysis is used by the cytosolic enzyme glycerol-3-phosphate dehydrogenase [NAD(+)] to synthesize sn-glycerol 3-phosphate. Second, the mitochondrial outer membrane enzyme glycerol-3-phosphate acyltransferase esterifies an acyl-group to the sn-1 position of sn-glycerol 3-phosphate to form 1-acyl-sn-glycerol 3-phosphate (lysophosphatidic acid or LPA). Third, the enzyme 1-acyl-sn-glycerol-3-phosphate acyltransferase converts LPA into phosphatidic acid (PA or 1,2-diacyl-sn-glycerol 3-phosphate) by esterifying an acyl-group to the sn-2 position of the glycerol backbone. PA is then transferred to the inner mitochondrial membrane to continue cardiolipin synthesis. Fourth, magnesium-dependent phosphatidate cytidylyltransferase catalyzes the conversion of PA into CDP-diacylglycerol. Fifth, CDP-diacylglycerol--glycerol-3-phosphate 3-phosphatidyltransferase synthesizes phosphatidylglycerophosphate (PGP). Sixth, phosphatidylglycerophosphatase and protein-tyrosine phosphatase dephosphorylates PGP to form phosphatidylglycerol (PG). Last, cardiolipin synthase catalyzes the synthesis of cardiolipin by transferring a phosphatidyl group from a second CDP-diacylglycerol to PG. It requires a divalent metal cation cofactor.

Steps
1. NADH + Dihydroxyacetone phosphate + Hydrogen Ion => NAD + Glycerol 3-phosphate; catalysed by Glycerol-3-phosphate dehydrogenase [NAD(+)], cytoplasmic (GPD1)
2. Palmitoleyl-CoA + Glycerol 3-phosphate => Coenzyme A + LPA(16:1(9Z)/0:0); catalysed by Glycerol-3-phosphate acyltransferase 1, mitochondrial (GPAM)
3. LPA(16:1(9Z)/0:0) + Palmitoleyl-CoA => Coenzyme A + PA(16:1(9Z)/16:1(9Z)); catalysed by 1-acyl-sn-glycerol-3-phosphate acyltransferase epsilon (AGPAT5)
4. Cytidine triphosphate + PA(16:1(9Z)/16:1(9Z)) => CDP-DG(16:1(9Z)/16:1(9Z)) + Pyrophosphate; catalysed by Phosphatidate cytidylyltransferase 2 (CDS2); EC 2.7.7.41
5. CDP-DG(16:1(9Z)/16:1(9Z)) + Glycerol 3-phosphate => Cytidine monophosphate + PGP(16:1(9Z)/16:1(9Z)); catalysed by CDP-diacylglycerol--glycerol-3-phosphate 3-phosphatidyltransferase, mitochondrial (PGS1); EC 2.7.8.5
6. PGP(16:1(9Z)/16:1(9Z)) + Water => PG(16:1(9Z)/16:1(9Z)) + Phosphate; catalysed by Phosphatidylglycerophosphatase and protein-tyrosine phosphatase 1 (PTPMT1)
7. PG(16:1(9Z)/16:1(9Z)) + CDP-DG(22:5(7Z,10Z,13Z,16Z,19Z)/16:1(9Z)) => Cytidine monophosphate + CL(16:1(9Z)/16:1(9Z)/22:5(7Z,10Z,13Z,16Z,19Z)/16:1(9Z)); catalysed by Cardiolipin synthase (CRLS1)

Linked pathways
Glycolysis via Dihydroxyacetone phosphate

Proteins
Phosphatidate cytidylyltransferase 2 (CDS2, O95674); Cardiolipin synthase (CRLS1, Q9UJA2); CDP-diacylglycerol--glycerol-3-phosphate 3-phosphatidyltransferase, mitochondrial (PGS1, Q32NB8); Glycerol-3-phosphate acyltransferase 1, mitochondrial (GPAM, Q9HCL2); Glycerol-3-phosphate dehydrogenase [NAD(+)], cytoplasmic (GPD1, P21695); Phosphatidylglycerophosphatase and protein-tyrosine phosphatase 1 (PTPMT1, Q8WUK0); 1-acyl-sn-glycerol-3-phosphate acyltransferase epsilon (AGPAT5, Q9NUQ2)

Metabolites
CDP-DG(16:1(9Z)/16:1(9Z)); CDP-DG(22:5(7Z,10Z,13Z,16Z,19Z)/16:1(9Z)); CL(16:1(9Z)/16:1(9Z)/22:5(7Z,10Z,13Z,16Z,19Z)/16:1(9Z)); Coenzyme A; Cytidine monophosphate; Cytidine triphosphate; Dihydroxyacetone phosphate; Glycerol 3-phosphate; Hydrogen Ion; LPA(16:1(9Z)/0:0); NAD; NADH; PA(16:1(9Z)/16:1(9Z)); PG(16:1(9Z)/16:1(9Z)); PGP(16:1(9Z)/16:1(9Z)); Palmitoleyl-CoA; Phosphate; Pyrophosphate; Water

References
PMID 16678169, PMID 21173190, PMID 22409430, PMID 18238778, PMID 16460752, PMID 24549054, PMID 7772607, PMID 14702039, PMID 17974005